Cardiolipin Biosynthesis CL(a-13:0/a-13:0/i-13:0/a-13:0) (SMP0043770, PW044674)

Organism: Homo sapiens
Category: Disease

Summary
Cardiolipin (CL) is an important component of the inner mitochondrial membrane where it constitutes about 20% of the total lipid composition. It is essential for the optimal function of numerous enzymes that are involved in mitochondrial energy metabolism. (Wikipedia) Cardiolipin biosynthesis occurs mainly in the mitochondria, but there also exists an alternative synthesis route for CDP-diacylglycerol that takes place in the endoplasmic reticulum. This second route may supplement this pathway. All membrane-localized enzymes are coloured dark green in the image. First, dihydroxyacetone phosphate (or glycerone phosphate) from glycolysis is used by the cytosolic enzyme glycerol-3-phosphate dehydrogenase [NAD(+)] to synthesize sn-glycerol 3-phosphate. Second, the mitochondrial outer membrane enzyme glycerol-3-phosphate acyltransferase esterifies an acyl-group to the sn-1 position of sn-glycerol 3-phosphate to form 1-acyl-sn-glycerol 3-phosphate (lysophosphatidic acid or LPA). Third, the enzyme 1-acyl-sn-glycerol-3-phosphate acyltransferase converts LPA into phosphatidic acid (PA or 1,2-diacyl-sn-glycerol 3-phosphate) by esterifying an acyl-group to the sn-2 position of the glycerol backbone. PA is then transferred to the inner mitochondrial membrane to continue cardiolipin synthesis. Fourth, magnesium-dependent phosphatidate cytidylyltransferase catalyzes the conversion of PA into CDP-diacylglycerol. Fifth, CDP-diacylglycerol--glycerol-3-phosphate 3-phosphatidyltransferase synthesizes phosphatidylglycerophosphate (PGP). Sixth, phosphatidylglycerophosphatase and protein-tyrosine phosphatase dephosphorylates PGP to form phosphatidylglycerol (PG). Last, cardiolipin synthase catalyzes the synthesis of cardiolipin by transferring a phosphatidyl group from a second CDP-diacylglycerol to PG. It requires a divalent metal cation cofactor. Newly synthesized cardiolipins undergo remodeling, a process carried out by the enzyme tafazzin. A mutated tafazzin gene disrupts this post-synthetic remodeling and causes Barth syndrome (BTHS), an X-linked human disease (PMID: 16973164). BTHS patients seem to lack acyl specificity and consequently, many potential cardiolipin species can exist (PMID: 16226238).

Proteins
Phosphatidate cytidylyltransferase 2 (CDS2, O95674); Cardiolipin synthase (CRLS1, Q9UJA2); CDP-diacylglycerol--glycerol-3-phosphate 3-phosphatidyltransferase, mitochondrial (PGS1, Q32NB8); Glycerol-3-phosphate acyltransferase 1, mitochondrial (GPAM, Q9HCL2); Glycerol-3-phosphate dehydrogenase [NAD(+)], cytoplasmic (GPD1, P21695); Phosphatidylglycerophosphatase and protein-tyrosine phosphatase 1 (PTPMT1, Q8WUK0); 1-acyl-sn-glycerol-3-phosphate acyltransferase epsilon (AGPAT5, Q9NUQ2)

Metabolites
Anteisotridecanoyl-CoA; CDP-DG(a-13:0/a-13:0); CDP-DG(i-13:0/a-13:0); CL(a-13:0/a-13:0/i-13:0/a-13:0); Coenzyme A; Cytidine monophosphate; Cytidine triphosphate; Dihydroxyacetone phosphate; Glycerol 3-phosphate; Hydrogen Ion; LPA(a-13:0/0:0); NAD; NADH; PA(a-13:0/a-13:0); PG(a-13:0/a-13:0); PGP(a-13:0/a-13:0); Phosphate; Pyrophosphate; Water

Reactions
1. NADH + Dihydroxyacetone phosphate + Hydrogen Ion => NAD + Glycerol 3-phosphate; catalysed by Glycerol-3-phosphate dehydrogenase [NAD(+)], cytoplasmic (GPD1)
2. Anteisotridecanoyl-CoA + Glycerol 3-phosphate => Coenzyme A + LPA(a-13:0/0:0); catalysed by Glycerol-3-phosphate acyltransferase 1, mitochondrial (GPAM)
3. Anteisotridecanoyl-CoA + LPA(a-13:0/0:0) => Coenzyme A + PA(a-13:0/a-13:0); catalysed by 1-acyl-sn-glycerol-3-phosphate acyltransferase epsilon (AGPAT5)
4. Cytidine triphosphate + PA(a-13:0/a-13:0) => CDP-DG(a-13:0/a-13:0) + Pyrophosphate; catalysed by Phosphatidate cytidylyltransferase 2 (CDS2); EC 2.7.7.41
5. CDP-DG(a-13:0/a-13:0) + Glycerol 3-phosphate => Cytidine monophosphate + PGP(a-13:0/a-13:0); catalysed by CDP-diacylglycerol--glycerol-3-phosphate 3-phosphatidyltransferase, mitochondrial (PGS1); EC 2.7.8.5
6. Water + PGP(a-13:0/a-13:0) => Phosphate + PG(a-13:0/a-13:0); catalysed by Phosphatidylglycerophosphatase and protein-tyrosine phosphatase 1 (PTPMT1)
7. CDP-DG(i-13:0/a-13:0) + PG(a-13:0/a-13:0) => Cytidine monophosphate + CL(a-13:0/a-13:0/i-13:0/a-13:0); catalysed by Cardiolipin synthase (CRLS1)

Linked pathways
Glycolysis via Dihydroxyacetone phosphate

References
PMID 16678169, PMID 21173190, PMID 22409430, PMID 18238778, PMID 16460752, PMID 24549054, PMID 7772607, PMID 14702039, PMID 17974005